One subsystem of Path2Models BMID000000140746, a genome-scale metabolic model of Citrobacter rodentium (strain ICC168): 2 reactions and 3 genes.
The model assigns no subsystems; reactions are grouped by the KEGG pathway of their KEGG reaction, so a group may be only a fragment of its pathway. Arrows are two-way because the pipeline did not curate directions.

- H2O + hydrogen phosphonatoacetate(2-) <=> H(+) + acetate + phosphate in the intracellular. Phosphonoacetate phosphonohydrolase (EC 3.11.1.2), encoded by ROD_34791.
- H(+) + CoA + N-acetyl demethylphosphinothricin <=> acetyl-CoA(4-) + demethyl-phosphinothricin in the intracellular. acetyl-CoA:demethylphosphinothricin N-acetyltransferase (EC 2.3.1.-), encoded by ROD_15831 or ROD_22531.

Genes: ROD_34791, ROD_15831, ROD_22531

Subsystem: Phosphonate and phosphinate metabolism